One subsystem of Eubacterium rectale ATCC 33656 (cgj-tang/MAMBO_MCMC_run), a genome-scale metabolic model of Agathobacter rectalis ATCC 33656: 40 reactions and 21 genes.
The model file names no subsystems; reactions are grouped by the subsystem or pathway that their identifiers have in BiGG, VMH, KEGG or MetaCyc, so a group may be only a fragment of its pathway.

1. 3-oxoacyl-[acyl-carrier-protein] reductase (n-C4:0), EC 1.1.1.100
   Acetoacetyl-ACP + H+ + NADPH <=> (3R)-3-Hydroxyacyl-[acyl-carrier protein] + NADP+  (cytosol)
   Genes: 515619.16.peg.1677 or 515619.16.peg.2865 or 515619.16.peg.1099 or 515619.16.peg.1124 or 515619.16.peg.2703

2. 3-hydroxyacyl-[acyl-carrier-protein] dehydratase (n-C4:0), EC 4.2.1.59
   (3R)-3-Hydroxyacyl-[acyl-carrier protein] => But-2-enoyl-[acyl-carrier protein] + H2O  (cytosol)
   Genes: 515619.16.peg.2863

3. 3-oxoacyl-[acyl-carrier-protein] synthase (n-C10:0), EC 2.3.1.41
   H+ + Malonyl-[acyl-carrier protein] + Octanoyl-ACP (n-C8:0ACP) => 3-Oxodecanoyl-[acyl-carrier protein] + acyl carrier protein + CO2  (cytosol)
   Genes: 515619.16.peg.2861 and 515619.16.peg.2864

4. 3-oxoacyl-[acyl-carrier-protein] reductase (n-C10:0), EC 1.1.1.100
   3-Oxodecanoyl-[acyl-carrier protein] + H+ + NADPH <=> (R)-3-Hydroxydecanoyl-[acyl-carrier protein] + NADP+  (cytosol)
   Genes: 515619.16.peg.1677 or 515619.16.peg.2865 or 515619.16.peg.1099 or 515619.16.peg.1124 or 515619.16.peg.2703

5. 3-hydroxyacyl-[acyl-carrier-protein] dehydratase (n-C10:0), EC 4.2.1.59
   (R)-3-Hydroxydecanoyl-[acyl-carrier protein] => H2O + trans-Dec-2-enoyl-[acyl-carrier protein]  (cytosol)
   Genes: 515619.16.peg.2863

6. acyl-[acyl-carrier-protein] synthetase  (n-C12:0), EC 6.2.1.20
   acyl carrier protein + ATP + laurate => AMP + Dodecanoyl-ACP (n-C12:0ACP) + Diphosphate  (cytosol)

7. 3-oxoacyl-[acyl-carrier-protein] synthase (n-C14:0), EC 2.3.1.41
   Dodecanoyl-ACP (n-C12:0ACP) + H+ + Malonyl-[acyl-carrier protein] => 3-Oxotetradecanoyl-[acyl-carrier protein] + acyl carrier protein + CO2  (cytosol)
   Genes: 515619.16.peg.2861 and 515619.16.peg.2864

8. 3-oxoacyl-[acyl-carrier-protein] reductase (n-C14:0), EC 1.1.1.100
   3-Oxotetradecanoyl-[acyl-carrier protein] + H+ + NADPH <=> (R)-3-Hydroxytetradecanoyl-[acyl-carrier protein] + NADP+  (cytosol)
   Genes: 515619.16.peg.1677 or 515619.16.peg.2865 or 515619.16.peg.1099 or 515619.16.peg.1124 or 515619.16.peg.2703

9. 3-hydroxyacyl-[acyl-carrier-protein] dehydratase (n-C14:0), EC 4.2.1.59
   (R)-3-Hydroxytetradecanoyl-[acyl-carrier protein] => H2O + trans-Tetradec-2-enoyl-[acyl-carrier protein]  (cytosol)
   Genes: 515619.16.peg.2863

10. 3-oxoacyl-[acyl-carrier-protein] synthase (n-C12:0), EC 2.3.1.41
   Decanoyl-ACP (n-C10:0ACP) + H+ + Malonyl-[acyl-carrier protein] => 3-Oxododecanoyl-[acyl-carrier protein] + acyl carrier protein + CO2  (cytosol)
   Genes: 515619.16.peg.2861 and 515619.16.peg.2864

11. 3-oxoacyl-[acyl-carrier-protein] reductase (n-C12:0), EC 1.1.1.100
   3-Oxododecanoyl-[acyl-carrier protein] + H+ + NADPH <=> (R)-3-Hydroxydodecanoyl-[acyl-carrier protein] + NADP+  (cytosol)
   Genes: 515619.16.peg.1677 or 515619.16.peg.2865 or 515619.16.peg.1099 or 515619.16.peg.1124 or 515619.16.peg.2703

12. 3-hydroxyacyl-[acyl-carrier-protein] dehydratase (n-C12:0), EC 4.2.1.59
   (R)-3-Hydroxydodecanoyl-[acyl-carrier protein] => H2O + trans-Dodec-2-enoyl-[acyl-carrier protein]  (cytosol)
   Genes: 515619.16.peg.2863

13. 3-oxoacyl-[acyl-carrier-protein] synthase (n-C16:0), EC 2.3.1.41
   H+ + Malonyl-[acyl-carrier protein] + Myristoyl-ACP (n-C14:0ACP) => 3-Oxohexadecanoyl-[acyl-carrier protein] + acyl carrier protein + CO2  (cytosol)
   Genes: 515619.16.peg.2861 and 515619.16.peg.2864

14. 3-oxoacyl-[acyl-carrier-protein] reductase (n-C16:0), EC 1.1.1.100
   3-Oxohexadecanoyl-[acyl-carrier protein] + H+ + NADPH <=> R-3-hydroxypalmitoyl-[acyl-carrier protein] + NADP+  (cytosol)
   Genes: 515619.16.peg.1677 or 515619.16.peg.2865 or 515619.16.peg.1099 or 515619.16.peg.1124 or 515619.16.peg.2703

15. 3-hydroxyacyl-[acyl-carrier-protein] dehydratase (n-C16:0), EC 4.2.1.59
   R-3-hydroxypalmitoyl-[acyl-carrier protein] => H2O + trans-Hexadec-2-enoyl-[acyl-carrier protein]  (cytosol)
   Genes: 515619.16.peg.2863

16. 3-oxoacyl-[acyl-carrier-protein] synthase (n-C18:0), EC 2.3.1.41
   H+ + Malonyl-[acyl-carrier protein] + Palmitoyl-ACP (n-C16:0ACP) => 3-Oxooctadecanoyl-[acyl-carrier protein] + acyl carrier protein + CO2  (cytosol)
   Genes: 515619.16.peg.2861 and 515619.16.peg.2864

17. 3-oxoacyl-[acyl-carrier-protein] reductase (n-C18:0), EC 1.1.1.100
   3-Oxooctadecanoyl-[acyl-carrier protein] + H+ + NADPH <=> (R)-3-Hydroxyoctadecanoyl-[acyl-carrier protein] + NADP+  (cytosol)
   Genes: 515619.16.peg.1677 or 515619.16.peg.2865 or 515619.16.peg.1099 or 515619.16.peg.1124 or 515619.16.peg.2703

18. 3-hydroxyacyl-[acyl-carrier-protein] dehydratase (n-C18:0), EC 4.2.1.59
   (R)-3-Hydroxyoctadecanoyl-[acyl-carrier protein] => H2O + trans-octadec-2-enoyl-[acyl-carrier protein]  (cytosol)
   Genes: 515619.16.peg.2863

19. 3-oxoacyl-[acyl-carrier-protein] synthase (n-C6:0), EC 2.3.1.41
   Butyryl-ACP (n-C4:0ACP) + H+ + Malonyl-[acyl-carrier protein] => 3-Oxohexanoyl-[acyl-carrier protein] + acyl carrier protein + CO2  (cytosol)
   Genes: 515619.16.peg.2861 and 515619.16.peg.2864

20. 3-oxoacyl-[acyl-carrier-protein] reductase (n-C6:0), EC 1.1.1.100
   3-Oxohexanoyl-[acyl-carrier protein] + H+ + NADPH <=> (R)-3-Hydroxyhexanoyl-[acyl-carrier protein] + NADP+  (cytosol)
   Genes: 515619.16.peg.1677 or 515619.16.peg.2865 or 515619.16.peg.1099 or 515619.16.peg.1124 or 515619.16.peg.2703

21. 3-hydroxyacyl-[acyl-carrier-protein] dehydratase (n-C6:0), EC 4.2.1.59
   (R)-3-Hydroxyhexanoyl-[acyl-carrier protein] => H2O + trans-Hex-2-enoyl-[acyl-carrier protein]  (cytosol)
   Genes: 515619.16.peg.2863

22. 3-oxoacyl-[acyl-carrier-protein] synthase (n-C8:0), EC 2.3.1.41
   H+ + Hexanoyl-ACP (n-C6:0ACP) + Malonyl-[acyl-carrier protein] => 3-Oxooctanoyl-[acyl-carrier protein] + acyl carrier protein + CO2  (cytosol)
   Genes: 515619.16.peg.2861 and 515619.16.peg.2864

23. 3-oxoacyl-[acyl-carrier-protein] reductase (n-C8:0), EC 1.1.1.100
   3-Oxooctanoyl-[acyl-carrier protein] + H+ + NADPH <=> (R)-3-Hydroxyoctanoyl-[acyl-carrier protein] + NADP+  (cytosol)
   Genes: 515619.16.peg.1677 or 515619.16.peg.2865 or 515619.16.peg.1099 or 515619.16.peg.1124 or 515619.16.peg.2703

24. 3-hydroxyacyl-[acyl-carrier-protein] dehydratase (n-C8:0), EC 4.2.1.59
   (R)-3-Hydroxyoctanoyl-[acyl-carrier protein] => H2O + trans-Oct-2-enoyl-[acyl-carrier protein]  (cytosol)
   Genes: 515619.16.peg.2863

25. glucosamine-1-phosphate N-acetyltransferase, EC 2.3.1.157
   Acetyl-CoA + D-Glucosamine 1-phosphate => N-Acetyl-D-glucosamine 1-phosphate + CoA + H+  (cytosol)
   Genes: 657318.4.peg.1488

26. UDP-N-acetylglucosamine diphosphorylase, EC 2.7.7.23
   N-Acetyl-D-glucosamine 1-phosphate + H+ + UTP => Diphosphate + UDP-N-acetyl-alpha-D-glucosamine(2-)  (cytosol)
   Genes: 657318.4.peg.1488

27. UDP-N-acetylglucosamine:undecaprenylphosphate N-acetylglucosamine -1-phosphate transferase, EC 2.7.8.33
   UDP-N-acetyl-alpha-D-glucosamine(2-) + Undecaprenyl phosphate => UMP + Undecaprenyl diphospho N-acetyl-glucosamine  (cytosol)

28. UDP-N-acetylglucosamine 2-epimerase, EC 5.1.3.14
   UDP-N-acetyl-alpha-D-glucosamine(2-) <=> UDP-N-acetyl-D-mannosamine  (cytosol)

29. UDP-N-acetylglucosamine-N-acetylmuramyl-(pentapeptide)pyrophosphoryl-undecaprenol N-acetylglucosamine transferase, EC 2.4.1.227
   UDP-N-acetyl-alpha-D-glucosamine(2-) + Undecaprenyl-diphospho-N-acetylmuramoyl-L-alanyl-D-glutamyl-meso-2,6-diaminopimeloyl-D-alanyl-D-alanine => H+ + Undecaprenyl-diphospho-N-acetylmuramoyl-(N-acetylglucosamine)-L-ala-D-glu-meso-2,6-diaminopimeloyl-D-ala-D-ala + UDP  (cytosol)
   Genes: 515619.16.peg.46

30. glutamine-fructose-6-phosphate transaminase, EC 2.6.1.16
   D-Fructose 6-phosphate + L-glutamine => D-Glucosamine 6-phosphate + L-glutamate(1-)  (cytosol)
   Genes: 657318.4.peg.98

31. phosphoglucosamine mutase, EC 5.4.2.10
   D-Glucosamine 1-phosphate <=> D-Glucosamine 6-phosphate  (cytosol)
   Genes: 657318.4.peg.2340

32. glutamate racemase, EC 5.1.1.3
   D-Glutamate <=> L-glutamate(1-)  (cytosol)
   Genes: 657318.4.peg.48

33. UDP-N-acetylenolpyruvoylglucosamine reductase, EC 1.1.1.158
   H+ + NADPH + UDP-N-acetyl-3-O-(1-carboxyvinyl)-D-glucosamine => NADP+ + UDP-N-acetylmuramate  (cytosol)
   Genes: 515619.16.peg.634

34. UDP-N-acetylmuramoyl-L-alanine synthetase, EC 6.3.2.8
   L-alanine + ATP + UDP-N-acetylmuramate => ADP + H+ + phosphate + UDP-N-acetylmuramoyl-L-alanine  (cytosol)
   Genes: 515619.16.peg.407

35. UDP-N-acetylmuramoyl-L-alanyl-D-glutamate synthetase, EC 6.3.2.9
   ATP + D-Glutamate + UDP-N-acetylmuramoyl-L-alanine => ADP + H+ + phosphate + UDP-N-acetylmuramoyl-L-alanyl-D-glutamate  (cytosol)
   Genes: 515619.16.peg.2060

36. UDP-N-acetylmuramoyl-L-alanyl-D-glutamyl-meso-2,6-diaminopimelate synthetase, EC 6.3.2.13
   meso-2,6-Diaminoheptanedioate + ATP + UDP-N-acetylmuramoyl-L-alanyl-D-glutamate => ADP + H+ + phosphate + UDP-N-acetylmuramoyl-L-alanyl-D-gamma-glutamyl-meso-2,6-diaminopimelate  (cytosol)
   Genes: 515619.16.peg.1335

37. UDP-N-acetylmuramoyl-L-alanyl-D-glutamyl-meso-2,6-diaminopimeloyl-D-alanyl-D-alanine synthetase, EC 6.3.2.15
   D-Alanyl-D-alanine + ATP + UDP-N-acetylmuramoyl-L-alanyl-D-gamma-glutamyl-meso-2,6-diaminopimelate => ADP + H+ + phosphate + UDP-N-acetylmuramoyl-L-alanyl-D-glutamyl-meso-2,6-diaminopimeloyl-D-alanyl-D-alanine  (cytosol)
   Genes: 515619.16.peg.2681

38. phospho-N-acetylmuramoyl-pentapeptide-transferase (meso-2,6-diaminopimelate), EC 2.7.8.13
   Undecaprenyl phosphate + UDP-N-acetylmuramoyl-L-alanyl-D-glutamyl-meso-2,6-diaminopimeloyl-D-alanyl-D-alanine => Undecaprenyl-diphospho-N-acetylmuramoyl-L-alanyl-D-glutamyl-meso-2,6-diaminopimeloyl-D-alanyl-D-alanine + UMP  (cytosol)
   Genes: 515619.16.peg.1188

39. undecaprenyl-diphosphatase, EC 3.6.1.27
   H2O + Undecaprenyl diphosphate => H+ + phosphate + Undecaprenyl phosphate  (cytosol)
   Genes: 515619.16.peg.1683

40. UDPgalactopyranose mutase, EC 5.4.99.9
   UDP-D-galactose(2-) => UDP-D-galacto-1,4-furanose  (cytosol)
   Genes: 515619.16.peg.2519

Genes: 515619.16.peg.2863, 515619.16.peg.1677, 515619.16.peg.2865, 515619.16.peg.1099, 515619.16.peg.1124, 515619.16.peg.2703, 515619.16.peg.2861, 515619.16.peg.2864, 657318.4.peg.1488, 657318.4.peg.98, 657318.4.peg.48, 515619.16.peg.1188, 657318.4.peg.2340, 515619.16.peg.1335, 515619.16.peg.46, 515619.16.peg.2060, 515619.16.peg.407, 515619.16.peg.634, 515619.16.peg.1683, 515619.16.peg.2519, 515619.16.peg.2681

Subsystem: Cell Envelope Biosynthesis